Valine, leucine and isoleucine biosynthesis in Chloracidobacterium thermophilum (strain B)
Subsystem of Path2Models BMID000000141845, a genome-scale metabolic model of Chloracidobacterium thermophilum (strain B). It holds 10 reactions and 10 genes.
The model assigns no subsystems; reactions are grouped by the KEGG pathway of their KEGG reaction, so a group may be only a fragment of its pathway. Arrows are two-way because the pipeline did not curate directions.

reaction | equation | compartment | EC | gene rule | PMID
L-Valine:pyruvate aminotransferase | 3-methyl-2-oxobutanoate + L-alanine zwitterion <-> L-valine zwitterion + pyruvate | intracellular | 2.6.1.66 | Cabther_A0668 or Cabther_A1998 | -
pyruvate:2-oxobutanoate acetaldehydetransferase (decarboxylating) | H(+) + 2-oxobutanoate + pyruvate <-> (S)-2-hydroxy-2-ethyl-3-oxobutanoate + CO(2) | intracellular | 2.2.1.6, 4.1.3.18 | - | -
L-Valine:2-oxoglutarate aminotransferase | 3-methyl-2-oxobutanoate + L-glutamate <-> L-valine zwitterion + 2-oxoglutarate | intracellular | 2.6.1.42, 2.6.1.6 | Cabther_A0668 or Cabther_A1998 or MetaCyc_GHDQ_668_MONOMER or MetaCyc_GHDQ_1998_MONOMER | -
L-Isoleucine:2-oxoglutarate aminotransferase | 2-oxoglutarate + L-isoleucine zwitterion <-> (S)-3-methyl-2-oxovalerate + L-glutamate | intracellular | 2.6.1.42, 2.6.1.67 | Cabther_A0668 or Cabther_A1998 or MetaCyc_GHDQ_668_MONOMER or MetaCyc_GHDQ_1998_MONOMER | -
L-Isoleucine:NAD+ oxidoreductase(deaminating) | H2O + L-isoleucine zwitterion + NAD(+) <-> H(+) + NADH(2-) + NH4(+) + (S)-3-methyl-2-oxovalerate | intracellular | 1.4.1.9 | Cabther_A0668 or Cabther_A1998 | -
(R)-2,3-Dihydroxy-3-methylpentanoate hydro-lyase | H2O + (S)-3-methyl-2-oxovalerate <-> (2R,3R)-2,3-dihydroxy-3-methylpentanoate | intracellular | 4.2.1.9 | - | -
L-leucine:NAD+ oxidoreductase (deaminating) | H(+) + NADH(2-) + NH4(+) + 4-methyl-2-oxopentanoate <-> L-leucine zwitterion + H2O + NAD(+) | intracellular | 1.4.1.9 | Cabther_A0668 or Cabther_A1998 or MetaCyc_GHDQ_3054_MONOMER or MetaCyc_GHDQ_2079_MONOMER | -
L-Leucine:2-oxoglutarate aminotransferase | 4-methyl-2-oxopentanoate + L-glutamate <-> L-leucine zwitterion + 2-oxoglutarate | intracellular | 2.6.1.42, 2.6.1.6, 2.6.1.67 | Cabther_A0668 or Cabther_A1998 or MetaCyc_GHDQ_668_MONOMER or MetaCyc_GHDQ_1998_MONOMER | -
L-Valine:NAD+ oxidoreductase(deaminating) | H(+) + NADH(2-) + NH4(+) + 3-methyl-2-oxobutanoate <-> L-valine zwitterion + H2O + NAD(+) | intracellular | 1.4.1.23, 1.4.1.9 | Cabther_A0668 or Cabther_A1998 | -
L-threonine ammonia-lyase (2-oxobutanoate-forming) | NH4(+) + 2-oxobutanoate <-> L-threonine zwitterion | intracellular | 4.3.1.19 | Cabther_A1291 or Cabther_B0605 or MetaCyc_GHDQ_2878_MONOMER or MetaCyc_GHDQ_1291_MONOMER | -

Genes: Cabther_A1291, Cabther_B0605, MetaCyc_GHDQ_2878_MONOMER, MetaCyc_GHDQ_1291_MONOMER, Cabther_A0668, Cabther_A1998, MetaCyc_GHDQ_668_MONOMER, MetaCyc_GHDQ_1998_MONOMER, MetaCyc_GHDQ_3054_MONOMER, MetaCyc_GHDQ_2079_MONOMER